One subsystem of Path2Models BMID000000142010, a genome-scale metabolic model of Rhizobium etli (strain CIAT 652): 39 reactions and 46 genes.
The model assigns no subsystems; reactions are grouped by the KEGG pathway of their KEGG reaction, so a group may be only a fragment of its pathway. Arrows are two-way because the pipeline did not curate directions.

1. ATP:L-aspartate 4-phosphotransferase, EC 2.7.2.4
   ATP + L-aspartate(1-) <=> 4-phosphonato-L-aspartic acid(2-) + ADP  (intracellular)
   Genes: RHECIAT_CH0004026 or MetaCyc_GH4T_4025_MONOMER

2. L-Aspartate-4-semialdehyde:NADP+ oxidoreductase (phosphorylating), EC 1.2.1.11
   H(+) + 4-phosphonato-L-aspartic acid(2-) + NADPH <=> L-aspartate 4-semialdehyde + NADP(+) + phosphate  (intracellular)
   Genes: RHECIAT_CH0004391 or MetaCyc_GH4T_4390_MONOMER

3. L-Homoserine:NAD+ oxidoreductase, EC 1.1.1.3
   H(+) + NADH(2-) + L-aspartate 4-semialdehyde <=> L-homoserine zwitterion + NAD(+)  (intracellular)
   Genes: RHECIAT_CH0001964

4. L-homoserine:NADP+ oxidoreductase, EC 1.1.1.3
   H(+) + L-aspartate 4-semialdehyde + NADPH <=> L-homoserine zwitterion + NADP(+)  (intracellular)
   Genes: RHECIAT_CH0001964 or MetaCyc_GH4T_1963_MONOMER

5. Succinyl-CoA:L-homoserine O-succinyltransferase, EC 2.3.1.46
   CoA + O-succinyl-L-homoserinate(1-) <=> L-homoserine zwitterion + succinyl-CoA(5-)  (intracellular)
   Genes: RHECIAT_CH0004322

6. Acetyl-CoA:L-homoserine O-acetyltransferase, EC 2.3.1.31
   CoA + O-acetyl-L-homoserine zwitterion <=> acetyl-CoA(4-) + L-homoserine zwitterion  (intracellular)

7. acetyl-CoA:L-serine O-acetyltransferase, EC 2.3.1.30
   CoA + O-acetyl-L-serine zwitterion <=> acetyl-CoA(4-) + L-serine  (intracellular)
   Genes: RHECIAT_CH0001996 or RHECIAT_CH0003896 or MetaCyc_GH4T_1995_MONOMER or MetaCyc_GH4T_3895_MONOMER

8. L-Serine hydro-lyase, EC 4.3.1.17
   2-aminoacrylic acid + H2O <=> L-serine  (intracellular)
   Genes: RHECIAT_CH0002303

9. Methylthioadenosine methylthioribohydrolase, EC 3.2.2.16, 3.2.2.9
   adenine + 5-S-methyl-5-thio-alpha-D-ribofuranose <=> 5'-S-methyl-5'-thioadenosine + H2O  (intracellular)
   Genes: RHECIAT_CH0000335 or MetaCyc_GH4T_335_MONOMER

10. S-methyl-5'-thioadenosine:phosphate S-methyl-5-thio-alpha-D-ribosyl-transferase, EC 2.4.2.28
   adenine + S-methyl-5-thio-alpha-D-ribose 1-phosphate(2-) <=> 5'-S-methyl-5'-thioadenosine + phosphate  (intracellular)
   Genes: MetaCyc_GH4T_335_MONOMER

11. L-cystathionine L-homocysteine-lyase (deaminating; pyruvate-forming), EC 4.4.1.8
   H2O + L-cystathionine dizwitterion <=> homocysteine zwitterion + NH4(+) + pyruvate  (intracellular)
   Genes: RHECIAT_CH0001992 or MetaCyc_GH4T_1991_MONOMER

12. O4-succinyl-L-homoserine:hydrogen sulfide S-(3-amino-3-carboxypropyl)transferase, EC 2.5.1.-, 2.5.1.48, 4.2.99.9
   O-succinyl-L-homoserinate(1-) + hydrogen sulfide <=> homocysteine zwitterion + succinate(2-)  (intracellular)
   Genes: RHECIAT_CH0000596

13. 5-Methyltetrahydrofolate:L-homocysteine S-methyltransferase, EC 2.1.1.13, 2.1.1.14
   L-methionine zwitterion + (6S)-5,6,7,8-tetrahydrofolate <=> homocysteine zwitterion + 5-methyltetrahydrofolate(2-)  (intracellular)
   Genes: RHECIAT_CH0003056 or MetaCyc_GH4T_3055_MONOMER

14. S-Adenosyl-L-homocysteine hydrolase, EC 3.3.1.1
   S-adenosyl-L-homocysteine + H2O <=> homocysteine zwitterion + adenosine  (intracellular)
   Genes: RHECIAT_CH0000032 or MetaCyc_GH4T_32_MONOMER

15. O-acetyl-L-homoserine:hydrogen sulfide S-(3-amino-3-carboxypropyl)transferase, EC 2.5.1.49, 4.2.99.10, 4.2.99.8
   O-acetyl-L-homoserine zwitterion + hydrogen sulfide <=> homocysteine zwitterion + acetate  (intracellular)
   Genes: RHECIAT_CH0001647 or MetaCyc_GH4T_1646_MONOMER

16. O3-acetyl-L-serine:hydrogen-sulfide 2-amino-2-carboxyethyltransferase, EC 2.5.1.47, 2.5.1.49, 2.5.1.65, 4.2.99.8
   acetate + L-cysteine zwitterion <=> O-acetyl-L-serine zwitterion + hydrogen sulfide  (intracellular)
   Genes: RHECIAT_CH0000364 or RHECIAT_CH0001863 or MetaCyc_GH4T_364_MONOMER or MetaCyc_GH4T_1862_MONOMER

17. O3-Acetyl-L-serine acetate-lyase (adding hydrogen sulfide), EC 2.5.1.47, 2.5.1.48
   H(+) + S-sulfo-L-cysteine + acetate <=> trioxidosulfanidosulfate(1-) + O-acetyl-L-serine zwitterion  (intracellular)
   Genes: MetaCyc_GH4T_364_MONOMER or MetaCyc_GH4T_1862_MONOMER

18. 3-Mercaptopyruvate:cyanide sulfurtransferase, EC 2.8.1.2
   pyruvate + trioxidosulfanidosulfate(1-) <=> 3-mercaptopyruvate + HSO(3)(-)  (intracellular)
   Genes: RHECIAT_CH0001861 or RHECIAT_PC0000749

19. L-cysteine:2-oxoglutarate aminotransferase, EC 2.6.1.1
   2-oxoglutarate + L-cysteine zwitterion <=> 3-mercaptopyruvate + glutamate(1-)  (intracellular)
   Genes: RHECIAT_CH0003154 or RHECIAT_PC0000620

20. L-Cysteine:2-oxoglutarate aminotransferase, EC 2.6.1.1, 2.6.1.3
   2-oxoglutarate + L-cysteine zwitterion <=> 3-mercaptopyruvate + L-glutamate  (intracellular)
   Genes: RHECIAT_CH0003154 or RHECIAT_PC0000620

21. R07396, EC 2.6.1.2, 2.6.1.42, 2.6.1.5, 2.6.1.57, 2.6.1.6, 2.6.1.73
   4-methylthio-2-oxobutanoate + L-glutamate <=> 2-oxoglutarate + L-methionine zwitterion  (intracellular)
   Genes: RHECIAT_PC0000466

22. L-cysteate:2-oxoglutarate aminotransferase, EC 2.6.1.1
   2-oxoglutarate + L-cysteate(1-) <=> 3-sulfonatopyruvate(2-) + L-glutamate  (intracellular)
   Genes: RHECIAT_CH0003154 or RHECIAT_PC0000620 or MetaCyc_GH4T_4610_MONOMER or MetaCyc_GH4T_5038_MONOMER or MetaCyc_GH4T_641_MONOMER or MetaCyc_GH4T_1958_MONOMER or MetaCyc_GH4T_3153_MONOMER

23. 3-sulfino-L-alanine:2-oxoglutarate aminotransferase, EC 2.6.1.-, 2.6.1.1
   2-oxoglutarate + 3-sulfino-L-alanine <=> 3-sulfinyl-pyruvate + L-glutamate  (intracellular)
   Genes: RHECIAT_CH0003154 or RHECIAT_PC0000620

24. ATP:L-methionine S-adenosyltransferase, EC 2.5.1.6
   H2O + ATP + L-methionine zwitterion <=> diphosphate(3-) + S-adenosyl-L-methionine + phosphate  (intracellular)
   Genes: RHECIAT_CH0000410 or MetaCyc_GH4T_410_MONOMER

25. S-Adenosyl-L-methionine:DNA (cytosine-5-)-methyltransferase, EC 2.1.1.37
   H(+) + a DNA 5-methylcytosine + S-adenosyl-L-homocysteine <=> DNA-Cytosines + S-adenosyl-L-methionine  (intracellular)
   Genes: RHECIAT_CH0003314 or MetaCyc_GH4T_508_MONOMER or MetaCyc_GH4T_3313_MONOMER

26. S-Adenosyl-L-methionine:L-homocysteine S-methyltransferase, EC 2.1.1.-, 2.1.1.10
   H(+) + S-adenosyl-L-homocysteine + L-methionine zwitterion <=> homocysteine zwitterion + S-adenosyl-L-methionine  (intracellular)
   Genes: RHECIAT_CH0003056

27. O-acetyl-L-homoserine acetate-lyase (L-homocysteine forming), EC 2.5.1.49
   H(+) + thioredoxin + trioxidosulfanidosulfate(1-) + O-acetyl-L-homoserine zwitterion <=> homocysteine zwitterion + thioredoxin disulfide + acetate + HSO(3)(-)  (intracellular)
   Genes: RHECIAT_CH0001647

28. Trimethylaminoacetate:L-homosysteine S-methyltransferase, EC 2.1.1.5
   homocysteine zwitterion + betaine <=> N,N-dimethylglycine zwitterion + L-methionine zwitterion  (intracellular)
   Genes: RHECIAT_CH0003056

29. L-methionine methanethiol-lyase (deaminating;2-oxobutanoate-forming), EC 4.4.1.11
   H2O + L-methionine zwitterion <=> NH4(+) + 2-oxobutanoate + methanethiol  (intracellular)
   Genes: RHECIAT_PC0000024 or MetaCyc_GH4T_4442_MONOMER

30. O-Succinyl-L-homoserine succinate-lyase (deaminating; 2-oxobutanoate-forming), EC 2.5.1.48, 4.2.99.9
   H(+) + H2O + O-succinyl-L-homoserinate(1-) <=> 2 H(+) + NH4(+) + 2-oxobutanoate + succinate(2-)  (intracellular)
   Genes: MetaCyc_GH4T_596_MONOMER

31. L-Cystine L-Cysteine-lyase (deaminating), EC 4.4.1.1, 4.4.1.8
   H2O + L-cystine zwitterion <=> NH4(+) + pyruvate + 3-disulfanyl-L-alanine zwitterion  (intracellular)
   Genes: RHECIAT_CH0001992

32. D-cysteine sulfide-lyase (deaminating; pyruvate-forming), EC 4.4.1.15
   H2O + D-cysteine zwitterion <=> H(+) + NH4(+) + pyruvate + hydrogen sulfide  (intracellular)
   Genes: RHECIAT_PC0000806

33. L-Cysteine hydrogen-sulfide-lyase (deaminating; pyruvate-forming), EC 4.1.99.1, 4.4.1.1, 4.4.1.8
   H2O + L-cysteine zwitterion <=> H(+) + NH4(+) + pyruvate + hydrogen sulfide  (intracellular)
   Genes: RHECIAT_CH0001992

34. L-Methionine:oxygen oxidoreductase (deaminating), EC 1.4.3.2
   H2O + dioxygen + L-methionine zwitterion <=> NH4(+) + hydrogen peroxide + 4-methylthio-2-oxobutanoate  (intracellular)
   Genes: RHECIAT_PC0000466

35. O-Succinyl-L-homoserine succinate-lyase (adding cysteine), EC 2.5.1.48, 4.2.99.9
   H(+) + succinate(2-) + L-cystathionine dizwitterion <=> L-cysteine zwitterion + O-succinyl-L-homoserinate(1-)  (intracellular)
   Genes: MetaCyc_GH4T_596_MONOMER

36. 5-Methyltetrahydropteroyltri-L-glutamate:L-homocysteine S-methyltransferase, EC 2.1.1.14
   homocysteine zwitterion + 5-methyltetrahydropteroyltri-L-glutamate(4-) <=> tetrahydropteroyltri-L-glutamate(4-) + L-methionine zwitterion  (intracellular)
   Genes: RHECIAT_CH0003056

37. S-(5-deoxy-D-ribos-5-yl)-L-homocysteine homocysteine-lyase [(4S)-4,5-dihydroxypentan-2,3-dione-forming], EC 4.4.1.21
   homocysteine zwitterion + (S)-4,5-dihydroxypentane-2,3-dione <=> S-(5-deoxy-D-ribos-5-yl)-L-homocysteine zwitterion  (intracellular)

38. S-Adenosyl-L-homocysteine homocysteinylribohydrolase, EC 3.2.2.9
   adenine + S-(5-deoxy-D-ribos-5-yl)-L-homocysteine zwitterion <=> S-adenosyl-L-homocysteine + H2O  (intracellular)
   Genes: RHECIAT_CH0000335 or MetaCyc_GH4T_335_MONOMER

39. 5-Methylthio-5-deoxy-D-ribose-1-phosphate ketol-isomerase, EC 5.3.1.23
   S-methyl-5-thio-alpha-D-ribose 1-phosphate(2-) <=> S-methyl-5-thio-D-ribulose 1-phosphate(2-)  (intracellular)

Subsystem: Cysteine and methionine metabolism